AGORA2 Helicobacter pylori GAM83Bi: Urea cycle
Organism: Helicobacter pylori GAM83Bi
5 reactions and 8 genes.
Reactions are grouped by the subsystem they have in other AGORA2 strains.

1. Arginase (ARGN), EC 3.5.3.1
   L-arginine + H2O → Ornithine + Urea  (cytoplasm)
   Genes: HMPREF1427_RS07055 or WP_001965850.1

2. Glycine Amidinotransferase, Cytosolic (GLYAMDTRc), EC 2.1.4.1
   L-arginine + Glycine ⇌ guanidinoacetic acid + Ornithine  (cytoplasm)
   Genes: WP_001966379.1 or HMPREF1427_RS09250

3. Ornithine Decarboxylase (ORNDC), EC 4.1.1.17
   H+ + Ornithine → CO2 + Putrescine  (cytoplasm)
   Genes: HMPREF1427_RS06400 or WP_001965689.1

4. Spermidine Synthase (SPMS), EC 2.5.1.16
   S-Adenosylmethioninamine + Putrescine → 5-Methylthioadenosine + H+ + Spermidine  (cytoplasm)
   Genes: WP_025451631.1 or HMPREF1427_RS05265

5. L-Glutamate 5-Semialdehyde Dehydratase (Spontaneous) (G5SADs)
   L-Glutamate 5-semialdehyde → 1-Pyrroline-5-carboxylate + H2O + H+  (cytoplasm)